One subsystem of Generated by homology with MetaCyc database (JunGeng/Microbiota-D3), a genome-scale metabolic model of Bacteroides uniformis ATCC 8492: 3 reactions and 8 genes.

1. glucokinase;alpha-D-glucopyranose 6-kinase;ATP:D-glucose 6-phosphotransferase;hexokinase, EC 2.7.1.1, 2.7.1.2
   ATP + D-Glucose → ADP + D-glucose-6-phosphate + H+  (system)
   Genes: QWU49_RS08855 [WP_005823650.1] or QWU49_RS08260 [WP_005823887.1] or QWU49_RS18665 [WP_005827039.1] or QWU49_RS11725 [WP_005827914.1] or QWU49_RS00705 [WP_005833328.1]

2. phosphohexose isomerase;phosphoglucose isomerase;glucose-6-phosphate isomerase;Glucose-6-phosphate isomerase;glucose 6-phosphate isomerase, EC 5.3.1.9
   D-glucose-6-phosphate ⇌ beta-D-fructofuranose 6-phosphate  (system)
   Genes: QWU49_RS19025 [WP_005827213.1] or QWU49_RS08850 [WP_009037083.1]

3. glutamine:fructose-6-phosphate amidotransferase;D-glucosamine-6-phosphate synthase;glutaminemdashfructose-6-phosphate transaminase;glucosamine:fructose-6-phosphate aminotransferase;L-glutaminemdashD-fructose-6-phosphate aminotransferase;glucosamine-fructose-6-phosphate aminotransferase, EC 2.6.1.16
   beta-D-fructofuranose 6-phosphate + L-glutamine ⇌ D-Glucosamine phosphate + L-glutamate  (system)
   Genes: glmS [WP_005827617.1]

Subsystem: UDP-N-acetyl-D-glucosamine biosynthesis II